sucrose degradation II (sucrose synthase) in Pseudomonas putida KT2440
Subsystem of RA10 (SystemsBioinformatics/pub-data), a genome-scale metabolic model of Pseudomonas putida KT2440. It holds 3 reactions and 5 genes.

1. alpha-phosphoglucomutase (PHOSPHOGLUCMUT-RXN), EC 5.4.2.2
   alpha-D-glucopyranose 1-phosphate ⇌ D-glucose-6-phosphate  (system)
   Genes: PP_3578 or PP_5288

2. phosphoglucose isomerase;glucose-6-phosphate isomerase;Glucose-6-phosphate isomerase;glucose 6-phosphate isomerase;phosphohexose isomerase (PGLUCISOM-RXN), EC 5.3.1.9
   D-glucose-6-phosphate ⇌ beta-D-fructofuranose 6-phosphate  (system)
   Genes: PP_1808 or PP_4701

3. UDP-glucose pyrophosphorylase;UTP-glucose-1-phosphate uridylyltransferase;UTP:glucose-1-phosphate uridylyltransferase;UDP-galactose/glucose pyrophosphorylase;UDP-D-glucose pyrophosphorylase;UTP--glucose-1-phosphate uridylyltransferase;UTPmdashglucose-1-phosphate uridylyltransferase (GLUC1PURIDYLTRANS-RXN), EC 2.7.7.64, 2.7.7.9
   alpha-D-glucopyranose 1-phosphate + H+ + UTP ⇌ UDP-alpha-D-glucose + diphosphate  (system)
   Genes: PP_3821
   Evidence: PMID 16829585

Genes: PP_3578, PP_5288, PP_1808, PP_4701, PP_3821